Reactions with no subsystem in Aster yellows witches broom phytoplasma AYWB
Subsystem of EMBL GEMs Aster yellows witches broom phytoplasma AYWB, a genome-scale metabolic model of Aster yellows witches broom phytoplasma AYWB. It holds 7 reactions and 1 gene.

1. LL-diaminopimelate aminotransferase (DAPNH4T), EC 2.6.1.83
   LL-2,6-Diaminoheptanedioate + 2-Oxoglutarate -> L-Glutamate + H+ + H2O + 2,3,4,5-Tetrahydrodipicolinate  (cytosol)

2. Biomass reaction (Growth)
   0.000215957 10-Formyltetrahydrofolate + 0.497466 L-Alanine + 0.000215957 S-Adenosyl-L-methionine + 0.286451 L-Arginine + 0.233442 L-Asparagine + 0.233442 L-Aspartate + 52.4155 ATP + 0.00504062 Calcium + 0.00504062 Chloride + 0.000557809 CoA + 9.68419e-05 Co2+ + 0.129292 CTP + 0.000686609 Cu2+ + 0.0886878 L-Cysteine + 0.0253397 DATP + 0.0261638 DCTP + 0.0261638 DGTP + 0.0253397 DTTP + 0.000215957 FAD + 0.00650293 Fe2+ + 0.00756142 Fe3+ + 0.254849 L-Glutamine + 0.254849 L-Glutamate + 0.59329 Glycine + 0.208303 GTP + 47.0666 H2O + 0.0917461 L-Histidine + 0.281354 L-Isoleucine + 0.189029 Potassium + 0.436303 L-Leucine + 0.332324 L-Lysine + 0.148832 L-Methionine + 0.00840103 Magnesium + 0.000215957 5,10-Methylenetetrahydrofolate + 0.000669178 Mn2+ + 9.68419e-05 Menaquinol 8 + 0.00177318 NAD+ + 0.000432883 NADP+ + 0.179414 L-Phenylalanine + 0.214074 L-Proline + 0.000215957 Pyridoxal 5'-phosphate + 0.000215957 Riboflavin + 0.208977 L-Serine + 0.004201 Sulfate + 0.000215957 5,6,7,8-Tetrahydrofolate + 0.000215957 Thiamine diphosphate + 0.245675 L-Threonine + 0.0550478 L-Tryptophan + 0.133541 L-Tyrosine + 0.0968419 Undecaprenyl-diphospho-N-acetylmuramoyl-(N-acetylglucosamine)-L-ala-D-glu-meso-2,6-diaminopimeloyl-D-ala-D-ala + 0.139553 UTP + 0.409798 L-Valine + 0.000330231 Zinc -> 52.2462 ADP + 52.2462 H+ + 52.242 Phosphate + 0.749462 Diphosphate  (cytosol)

3. Nicotinate phosphoribosyltransferase (NCTPPRT)
   Nicotinate D-ribonucleotide + Diphosphate <-> H+ + Nicotinate + 5-Phospho-alpha-D-ribose 1-diphosphate  (cytosol)

4. Phosphoglycerate mutase (PGM_1), EC 5.4.2.12
   3-Phospho-D-glycerate <-> D-Glycerate 2-phosphate  (cytosol)
   Genes: WP_011412717.1

5. Pyruvate synthase (POR_2)
   CoA + Pyruvate + Ferredoxin (oxidized form 4:2) <-> Acetyl-CoA + CO2 + H+ + Ferredoxin (reduced form 4:2)  (cytosol)

6. Hydroxymethylglutaryl CoA synthase (ir) (HMGCOASi), EC 2.3.3.10
   Acetoacetyl-CoA + Acetyl-CoA + H2O -> CoA + H+ + Hydroxymethylglutaryl CoA  (cytosol)

7. Hydroxymethylglutaryl CoA reductase (ir) (HMGCOARi), EC 1.1.1.34
   2 H+ + 2 NADPH + Hydroxymethylglutaryl CoA -> CoA + 2 NADP+ + R Mevalonate  (cytosol)